iJM658 (Fxe/biomodels): Biotin metabolism
Organism: an organism or community that the file does not name
6 reactions and 6 genes.

1. adenosylmethionine-8-amino-7-oxononanoate transaminase
   AONA + SAM <-> DANNA + AMOB  (cytosol)
   Genes: CgS9114_01230

2. dethiobiotin synthetase
   CO2 + DANNA + ATP -> DTB + PI + 3 H + ADP  (cytosol)
   Genes: CgS9114_01225

3. biotin synthetase
   S + DTB + SAM -> DAD5 + H + MET + BT  (cytosol)
   Genes: CgS9114_04805

4. Biotin:CoA ligase (AMP-forming)
   H + BT + ATP -> PPi + BTAMP  (cytosol)
   Genes: CgS9114_13426

5. Biotinyl-5'-AMP:apo-[carboxylase] ligase (AMP-forming)
   APO + BTAMP <-> BCCP + AMP + H  (cytosol)
   Genes: CgS9114_13426

6. 3-hydroxyglutaryl-[acp]-methyl-ester:NADP+ oxidoreductase
   H + NADPH + KGME <-> HGME + NADP  (cytosol)
   Genes: CgS9114_05962 or CgS9114_13381